Cardiolipin Biosynthesis CL(i-13:0/i-15:0/a-17:0/a-15:0) (SMP0057918, PW058843)

Organism: Homo sapiens
Category: Metabolite Pathway / Disease

Description
Cardiolipin (CL) is an important component of the inner mitochondrial membrane where it constitutes about 20% of the total lipid composition. It is essential for the optimal function of numerous enzymes that are involved in mitochondrial energy metabolism. (Wikipedia) Cardiolipin biosynthesis occurs mainly in the mitochondria, but there also exists an alternative synthesis route for CDP-diacylglycerol that takes place in the endoplasmic reticulum. This second route may supplement this pathway. All membrane-localized enzymes are coloured dark green in the image. First, dihydroxyacetone phosphate (or glycerone phosphate) from glycolysis is used by the cytosolic enzyme glycerol-3-phosphate dehydrogenase [NAD(+)] to synthesize sn-glycerol 3-phosphate. Second, the mitochondrial outer membrane enzyme glycerol-3-phosphate acyltransferase esterifies an acyl-group to the sn-1 position of sn-glycerol 3-phosphate to form 1-acyl-sn-glycerol 3-phosphate (lysophosphatidic acid or LPA). Third, the enzyme 1-acyl-sn-glycerol-3-phosphate acyltransferase converts LPA into phosphatidic acid (PA or 1,2-diacyl-sn-glycerol 3-phosphate) by esterifying an acyl-group to the sn-2 position of the glycerol backbone. PA is then transferred to the inner mitochondrial membrane to continue cardiolipin synthesis. Fourth, magnesium-dependent phosphatidate cytidylyltransferase catalyzes the conversion of PA into CDP-diacylglycerol. Fifth, CDP-diacylglycerol--glycerol-3-phosphate 3-phosphatidyltransferase synthesizes phosphatidylglycerophosphate (PGP). Sixth, phosphatidylglycerophosphatase and protein-tyrosine phosphatase dephosphorylates PGP to form phosphatidylglycerol (PG). Last, cardiolipin synthase catalyzes the synthesis of cardiolipin by transferring a phosphatidyl group from a second CDP-diacylglycerol to PG. It requires a divalent metal cation cofactor. Newly synthesized cardiolipins undergo remodeling, a process carried out by the enzyme tafazzin. A mutated tafazzin gene disrupts this post-synthetic remodeling and causes Barth syndrome (BTHS), an X-linked human disease (PMID: 16973164). BTHS patients seem to lack acyl specificity and consequently, many potential cardiolipin species can exist (PMID: 16226238).

Reactions
1. NADH + Dihydroxyacetone phosphate + Hydrogen Ion => NAD + Glycerol 3-phosphate; catalysed by Glycerol-3-phosphate dehydrogenase [NAD(+)], cytoplasmic (GPD1)
2. Isotridecanoyl-CoA + Glycerol 3-phosphate => Coenzyme A + LPA(i-13:0/0:0); catalysed by Glycerol-3-phosphate acyltransferase 1, mitochondrial (GPAM)
3. LPA(i-13:0/0:0) + Isopentadecanoyl-CoA => Coenzyme A + PA(i-13:0/i-15:0); catalysed by 1-acyl-sn-glycerol-3-phosphate acyltransferase epsilon (AGPAT5)
4. PA(i-13:0/i-15:0) + Cytidine triphosphate => CDP-DG(i-13:0/i-15:0) + Pyrophosphate; catalysed by Phosphatidate cytidylyltransferase 2 (CDS2); EC 2.7.7.41
5. CDP-DG(i-13:0/i-15:0) + Glycerol 3-phosphate => Cytidine monophosphate + PGP(i-13:0/i-15:0); catalysed by CDP-diacylglycerol--glycerol-3-phosphate 3-phosphatidyltransferase, mitochondrial (PGS1); EC 2.7.8.5
6. Water + PGP(i-13:0/i-15:0) => PG(i-13:0/i-15:0) + Phosphate; catalysed by Phosphatidylglycerophosphatase and protein-tyrosine phosphatase 1 (PTPMT1)
7. PG(i-13:0/i-15:0) + CDP-DG(a-17:0/a-15:0) => Cytidine monophosphate + CL(i-13:0/i-15:0/a-17:0/a-15:0); catalysed by Cardiolipin synthase (CRLS1)

Linked pathways
Glycolysis via Dihydroxyacetone phosphate

Proteins
Phosphatidate cytidylyltransferase 2 (CDS2, O95674); Cardiolipin synthase (CRLS1, Q9UJA2); CDP-diacylglycerol--glycerol-3-phosphate 3-phosphatidyltransferase, mitochondrial (PGS1, Q32NB8); Glycerol-3-phosphate acyltransferase 1, mitochondrial (GPAM, Q9HCL2); Glycerol-3-phosphate dehydrogenase [NAD(+)], cytoplasmic (GPD1, P21695); Phosphatidylglycerophosphatase and protein-tyrosine phosphatase 1 (PTPMT1, Q8WUK0); 1-acyl-sn-glycerol-3-phosphate acyltransferase epsilon (AGPAT5, Q9NUQ2)

Metabolites
CDP-DG(a-17:0/a-15:0); CDP-DG(i-13:0/i-15:0); CL(i-13:0/i-15:0/a-17:0/a-15:0); Coenzyme A; Cytidine monophosphate; Cytidine triphosphate; Dihydroxyacetone phosphate; Glycerol 3-phosphate; Hydrogen Ion; Isopentadecanoyl-CoA; Isotridecanoyl-CoA; LPA(i-13:0/0:0); NAD; NADH; PA(i-13:0/i-15:0); PG(i-13:0/i-15:0); PGP(i-13:0/i-15:0); Phosphate; Pyrophosphate; Water

References
PMID 16678169, PMID 21173190, PMID 22409430, PMID 18238778, PMID 16460752, PMID 24549054, PMID 7772607, PMID 14702039, PMID 17974005